One subsystem of AGORA2 Escherichia coli 2865200, a genome-scale metabolic model of Escherichia coli 2865200, version 2.01: 20 reactions and 27 genes.

- L-aspartate + Water + O2 => Hydrogen peroxide + Ammonium + Oxaloacetate in the cytosol. L-aspartate oxidase (EC 1.4.3.16), encoded by WP_001475542.1 or EC2865200_RS11435.
- L-aspartate + Fumarate => proton + Iminoaspartate + Succinate in the cytosol. L-aspartate oxidase (EC 1.4.3.16), no gene assigned.
- Dihydroxyacetone phosphate + Iminoaspartate => 2 Water + hydrogenphosphate + quinolinate(2-) in the cytosol. quinolinate synthase (EC 4.1.99.-), encoded by 1116026.3.807.peg.
- 2 proton + 5-Phospho-alpha-D-ribose 1-diphosphate + quinolinate(2-) => Carbon dioxide + Nicotinate D-ribonucleotide + Diphosphate in the cytosol. Nicotinate-Nucleotide Diphosphorylase (Carboxylating) (EC 2.4.2.19), encoded by 1116026.3.108.peg.
- ATP + proton + Nicotinate D-ribonucleotide => Deamino-NAD+ + Diphosphate in the cytosol. Nicotinate-Nucleotide Adenylyltransferase (EC 2.7.7.1, 2.7.7.18), encoded by 1116026.3.706_4.peg.
- ATP + Deamino-NAD+ + Ammonium => AMP + proton + Nicotinamide adenine dinucleotide + Diphosphate in the cytosol. NAD synthase (nh3) (EC 6.3.1.5, 6.3.5.1), encoded by 1116026.3.1949.peg.
- ATP + Deamino-NAD+ + L-glutamine + Water => AMP + L-glutamate + proton + Nicotinamide adenine dinucleotide + Diphosphate in the cytosol. NAD Synthase (Glutamine-Hydrolysing) (EC 6.3.5.1), encoded by WP_001710633.1.
- 5,6-Dimethylbenzimidazole + Nicotinate D-ribonucleotide => N1-(5-Phospho-alpha-D-ribosyl)-5,6-dimethylbenzimidazole + proton + Nicotinate in the cytosol. Nicotinate-nucleotide dimethylbenzimidazole phosphoribosyltransferase (EC 2.4.2.21), encoded by WP_001710423.1 or EC2865200_RS14390.
- proton + Nicotinate + 5-Phospho-alpha-D-ribose 1-diphosphate => Nicotinate D-ribonucleotide + Diphosphate in the cytosol. NAPRTase (EC 2.4.2.11), encoded by WP_001297200.1 or EC2865200_RS19305.
- Water + Nicotinate D-ribonucleotide => Nicotinate D-ribonucleoside + hydrogenphosphate in the cytosol. Nicotinate D-Ribonucleotide Phosphohydrolase (EC 3.1.3.-, 3.1.3.5), encoded by EC2865200_RS21970.
- proton + Nicotinate + alpha-D-Ribose 1-phosphate <=> Nicotinate D-ribonucleoside + hydrogenphosphate in the cytosol. nucleotide phosphatase (EC 2.4.2.1), encoded by EC2865200_RS02140 or (WP_000084573.1 or WP_001648084.1).
- L-aspartate + O2 => Hydrogen peroxide + proton + Iminoaspartate in the cytosol. L-aspartate oxidase (EC 1.4.3.16), encoded by 1116026.3.2863.peg.
- ATP + Nicotinamide adenine dinucleotide => ADP + proton + Nicotinamide adenine dinucleotide phosphate in the cytosol. NAD Kinase (EC 2.7.1.23), encoded by EC2865200_RS11255.
- dTTP + Nicotinamide adenine dinucleotide => dTDP + proton + Nicotinamide adenine dinucleotide phosphate in the cytosol. NAD kinase (dTTP) (EC 2.7.1.23), encoded by EC2865200_RS11255.
- Water + Nicotinamide adenine dinucleotide phosphate => Nicotinamide adenine dinucleotide + hydrogenphosphate in the cytosol. NADP phosphatase (EC 3.1.3.-, 3.1.3.1, 3.1.3.2), encoded by WP_001710390.1.
- ATP + proton + NMN => Nicotinamide adenine dinucleotide + Diphosphate in the cytosol. nicotinamide-nucleotide adenylyltransferase (EC 2.7.7.1, 2.7.7.18), encoded by EC2865200_RS02110 or EC2865200_RS21320.
- ADP + proton + NMN => ATP + N-Ribosylnicotinamide in the cytosol. NMN phosphatase (EC 3.1.3.2), encoded by EC2865200_RS02110 or EC2865200_RS24460.
- hydrogenphosphate + N-Ribosylnicotinamide <=> proton + Nicotinamide + alpha-D-Ribose 1-phosphate in the cytosol. Purine-Nucleoside Phosphorylase (EC 2.4.2.-, 2.4.2.1), encoded by EC2865200_RS02140 or (WP_000084573.1 or WP_001648084.1).
- Water + Nicotinamide => Nicotinate + Ammonium in the cytosol. nicotinamidase (EC 3.5.1.19), encoded by EC2865200_RS15440.
- Nicotinamide adenine dinucleotide + Nicotinamide adenine dinucleotide phosphate - reduced <=> Nicotinamide adenine dinucleotide - reduced + Nicotinamide adenine dinucleotide phosphate in the cytosol. NAD(P) transhydrogenase (B-specific) (EC 1.6.1.1), encoded by (WP_001120810.1 or EC2865200_RS04600) or EC2865200_RS16255 or (WP_000014036.1 or EC2865200_RS16260).

Genes: WP_001475542.1, EC2865200_RS11435, 1116026.3.2863.peg, EC2865200_RS11255, WP_001710390.1, 1116026.3.1949.peg, WP_001710633.1, WP_001297200.1, EC2865200_RS19305, EC2865200_RS02110, EC2865200_RS21320, EC2865200_RS24460, EC2865200_RS15440, 1116026.3.706_4.peg, WP_001710423.1, EC2865200_RS14390, 1116026.3.108.peg, EC2865200_RS02140, WP_000084573.1, WP_001648084.1, EC2865200_RS21970, 1116026.3.807.peg, WP_001120810.1, EC2865200_RS04600, EC2865200_RS16255, WP_000014036.1, EC2865200_RS16260

Subsystem: NAD metabolism